A KEGG organism pathway
Organism: Rhodopseudomonas palustris TIE-1 (Prokaryotes > Bacteria > Alphaproteobacteria > Rhodopseudomonas)
Genes are placed on KEGG's reference pathway by orthology. The organism may not use every step.

## Reaction sequence 1
(1) Pantothenate => D-4'-Phosphopantothenate. ATP + Pantothenate <=> ADP + D-4'-Phosphopantothenate (R03018, EC 2.7.1.33). Catalysed by type I pantothenate kinase: Rpal_0317.
(2) D-4'-Phosphopantothenate => (R)-4'-Phosphopantothenoyl-L-cysteine. CTP + D-4'-Phosphopantothenate + L-Cysteine <=> CMP + Diphosphate + (R)-4'-Phosphopantothenoyl-L-cysteine (R04231, EC 6.3.2.5). Catalysed by phosphopantothenoylcysteine decarboxylase / phosphopantothenate---cysteine ligase: Rpal_0084.
(3) (R)-4'-Phosphopantothenoyl-L-cysteine => Pantetheine 4'-phosphate. (R)-4'-Phosphopantothenoyl-L-cysteine <=> Pantetheine 4'-phosphate + CO2 (R03269, EC 4.1.1.36). Catalysed by phosphopantothenoylcysteine decarboxylase / phosphopantothenate---cysteine ligase: Rpal_0084.
(4) Pantetheine 4'-phosphate <=> Dephospho-CoA. ATP + Pantetheine 4'-phosphate <=> Diphosphate + Dephospho-CoA (R03035, EC 2.7.7.3). Catalysed by pantetheine-phosphate adenylyltransferase: Rpal_2871.
(5) Dephospho-CoA => CoA. ATP + Dephospho-CoA <=> ADP + CoA (R00130, EC 2.7.1.24). Catalysed by dephospho-CoA kinase: Rpal_0302.

## Reaction sequence 2 (genes listed for only part of it)
(1) L-Valine <=> 3-Methyl-2-oxobutanoic acid. L-Valine + 2-Oxoglutarate <=> 3-Methyl-2-oxobutanoic acid + L-Glutamate (R01214, EC 2.6.1.42). Catalysed by branched-chain amino acid aminotransferase: Rpal_4854, Rpal_5073.
(2) 3-Methyl-2-oxobutanoic acid => 2-Dehydropantoate. 5,10-Methylenetetrahydrofolate + 3-Methyl-2-oxobutanoic acid + H2O <=> Tetrahydrofolate + 2-Dehydropantoate (R01226, EC 2.1.2.11). Catalysed by 3-methyl-2-oxobutanoate hydroxymethyltransferase: Rpal_3508.
(3) 2-Dehydropantoate <=> (R)-Pantoate. (R)-Pantoate + NADP+ <=> 2-Dehydropantoate + NADPH + H+ (R02472, EC 1.1.1.169). Catalysed by 2-dehydropantoate 2-reductase: Rpal_0021, Rpal_2153, Rpal_5042.
(4) New starting compound: L-Aspartate => beta-Alanine. Reaction R00489. No gene is listed for this step.
(5) (R)-Pantoate + beta-Alanine => Pantothenate. ATP + (R)-Pantoate + beta-Alanine <=> AMP + Diphosphate + Pantothenate (R02473, EC 6.3.2.1). Catalysed by pantoate--beta-alanine ligase: Rpal_3564.

## Further reactions
* 3-Aminopropanal => beta-Alanine. 3-Aminopropanal + NAD+ + H2O <=> beta-Alanine + NADH + H+ (R00904, EC 1.2.1.3). Catalysed by aldehyde dehydrogenase (NAD+): Rpal_2445.
* Pantetheine 4'-phosphate <=> Dephospho-CoA. Dephospho-CoA + H2O <=> Pantetheine 4'-phosphate + AMP (R03036, EC 3.6.1.9). Catalysed by nucleoside triphosphate diphosphatase: Rpal_3151.
* CoA + Apo-[acyl-carrier protein] => Acyl-carrier protein + Adenosine 3',5'-bisphosphate. CoA + Apo-[acyl-carrier protein] <=> Adenosine 3',5'-bisphosphate + Acyl-carrier protein (R01625, EC 2.7.8.7, 2.7.8.-). Catalysed by holo-[acyl-carrier protein] synthase: Rpal_2970; 4'-phosphopantetheinyl transferase: Rpal_3758.
* Pyruvate => (S)-2-Acetolactate. (S)-2-Acetolactate + CO2 <=> 2 Pyruvate (R00226, EC 2.2.1.6). Catalysed by acetolactate synthase I/II/III large subunit: Rpal_1808, Rpal_2212, Rpal_2242, Rpal_2570, Rpal_4284, Rpal_4440; acetolactate synthase I/III small subunit: Rpal_2243.
* (S)-2-Acetolactate => (R)-2,3-Dihydroxy-3-methylbutanoate. (R)-2,3-Dihydroxy-3-methylbutanoate + NADP+ <=> (S)-2-Acetolactate + NADPH + H+ (R04439, EC 1.1.1.86). Catalysed by ketol-acid reductoisomerase: Rpal_2246.
* (R)-2,3-Dihydroxy-3-methylbutanoate => 3-Methyl-2-oxobutanoic acid. (R)-2,3-Dihydroxy-3-methylbutanoate <=> 3-Methyl-2-oxobutanoic acid + H2O (R04441, EC 4.2.1.9). Catalysed by dihydroxy-acid dehydratase: Rpal_1648, Rpal_2585.
* 3-Ureidopropionate => beta-Alanine. 3-Ureidopropionate + H2O <=> beta-Alanine + CO2 + Ammonia (R00905, EC 3.5.1.6). Catalysed by beta-ureidopropionase / N-carbamoyl-L-amino-acid hydrolase: Rpal_1945.
* Pantetheine => Pantetheine 4'-phosphate. ATP + Pantetheine <=> ADP + Pantetheine 4'-phosphate (R02971, EC 2.7.1.33). Catalysed by type I pantothenate kinase: Rpal_0317.
* N-((R)-Pantothenoyl)-L-cysteine => (R)-4'-Phosphopantothenoyl-L-cysteine. ATP + N-((R)-Pantothenoyl)-L-cysteine <=> ADP + (R)-4'-Phosphopantothenoyl-L-cysteine (R04391, EC 2.7.1.33). Catalysed by type I pantothenate kinase: Rpal_0317.

## Compounds on the reference map, across all species
CoA; Pyruvate; L-Aspartate; Adenosine 3',5'-bisphosphate; L-Cysteine; beta-Alanine; Uracil; 3-Methyl-2-oxobutanoic acid; L-Valine; Acyl-carrier protein; 5,6-Dihydrouracil; (R)-Pantoate; Spermine; Pantetheine; Pantothenate; Dephospho-CoA; 2-Dehydropantoate; (R)-4-Dehydropantoate; (R)-3,3-Dimethylmalate; Pantetheine 4'-phosphate; 3-Ureidopropionate; D-4'-Phosphopantothenate; Apo-[acyl-carrier protein]; N-((R)-Pantothenoyl)-L-cysteine; (R)-2,3-Dihydroxy-3-methylbutanoate; (R)-4'-Phosphopantothenoyl-L-cysteine; 3-Aminopropanal; Pantothenol; (S)-2-Acetolactate; (R)-4-Phosphopantoate

The pathway described above: Pantothenate and CoA biosynthesis - Rhodopseudomonas palustris TIE-1
KEGG pathway rpt00770
Class: Metabolism > Metabolism of cofactors and vitamins

## Modules complete in this genome
* Valine/isoleucine biosynthesis, pyruvate => valine / 2-oxobutanoate => isoleucine (M00019)
* Coenzyme A biosynthesis, pantothenate => CoA (M00120)

## Related pathways
* Glycolysis / Gluconeogenesis; Pyrimidine metabolism; Alanine, aspartate and glutamate metabolism; Cysteine and methionine metabolism; Arginine and proline metabolism; beta-Alanine metabolism; Propanoate metabolism
